L-glutamate degradation V (via hydroxyglutarate) in Faecalibacterium taiwanense
Subsystem of faecalibacterium_taiwanense (brovolia/bacmodel), a genome-scale metabolic model of Faecalibacterium taiwanense. It holds 53 reactions and 13 genes.

reaction | equation | compartment | EC | gene rule | PMID
L-Glutamate:NAD+ oxidoreductase (deaminating) | H2O + L-Glutamate + NAD <-> H+ + 2-Oxoglutarate + NH3 + NADH | cytosol | 1.4.1.3 | scaffold3_size318724_48 | -
Succinyl-CoA:acetyl-CoA C-acyltransferase | CoA + 3-Oxoadipyl-CoA -> Acetyl-CoA + Succinyl-CoA | cytosol | 2.3.1.16, 2.3.1.9 | scaffold2_size492260_286 | -
Acetyl-CoA:acetyl-CoA C-acetyltransferase | 2 Acetyl-CoA <-> CoA + Acetoacetyl-CoA | cytosol | 2.3.1.16, 2.3.1.9 | scaffold2_size492260_286 | -
Acetoacetyl-CoA:acetate CoA-transferase | Acetoacetyl-CoA + Acetate <-> Acetyl-CoA + Acetoacetate | cytosol | 2.8.3.1, 2.8.3.8 | scaffold2_size492260_284 | -
acetyl-CoA:propanoyl-CoA 2-C-acetyltransferase | Acetyl-CoA + Propionyl-CoA <-> CoA + 2-Methylacetoacetyl-CoA | cytosol | 2.3.1.16, 2.3.1.9 | scaffold2_size492260_286 | -
Acetyl-CoA:propanoate CoA-transferase | Acetyl-CoA + Propionate <-> Acetate + Propionyl-CoA | cytosol | 2.8.3.1, 2.8.3.8 | scaffold5_size311984_112 | -
Butanoyl-CoA:acetate CoA-transferase | Acetate + Butyryl-CoA <-> Acetyl-CoA + Butyrate | cytosol | 2.8.3.8 | scaffold5_size311984_112 | -
butanoyl-CoA:acetyl-CoA C-butanoyltransferase | Acetyl-CoA + Butyryl-CoA <-> CoA + 3-Oxohexanoyl-CoA | cytosol | 2.3.1.16, 2.3.1.9 | scaffold2_size492260_286 | -
(S)-Hydroxyhexanoyl-CoA:NAD+ oxidoreductase | NAD + (S)-Hydroxyhexanoyl-CoA <-> H+ + NADH + 3-Oxohexanoyl-CoA | cytosol | 1.1.1.35 | scaffold2_size492260_288 | -
Octanoyl-CoA:acetyl-CoA C-acyltransferase | Acetyl-CoA + Octanoyl-CoA <-> CoA + 3-Oxodecanoyl-CoA | cytosol | 2.3.1.16, 2.3.1.9 | scaffold2_size492260_286 | -
(S)-Hydroxydecanoyl-CoA:NAD+ oxidoreductase | NAD + (S)-Hydroxydecanoyl-CoA <-> H+ + NADH + 3-Oxodecanoyl-CoA | cytosol | 1.1.1.35 | scaffold2_size492260_288 | -
myristoyl-CoA:acetylCoA C-myristoyltransferase | Acetyl-CoA + Myristoyl-CoA <-> CoA + 3-Oxopalmitoyl-CoA | cytosol | 2.3.1.16, 2.3.1.9 | scaffold2_size492260_286 | -
(S)-3-Hydroxyhexadecanoyl-CoA:NAD+ oxidoreductase | NAD + (S)-3-Hydroxyhexadecanoyl-CoA <-> H+ + NADH + 3-Oxopalmitoyl-CoA | cytosol | 1.1.1.35 | scaffold2_size492260_288 | -
Decanoyl-CoA:acetyl-CoA C-acyltransferase | Acetyl-CoA + Decanoyl-CoA <-> CoA + 3-Oxododecanoyl-CoA | cytosol | 2.3.1.16, 2.3.1.9 | scaffold2_size492260_286 | -
(S)-3-Hydroxydodecanoyl-CoA:NAD+ oxidoreductase | NAD + (S)-3-Hydroxydodecanoyl-CoA <-> H+ + NADH + 3-Oxododecanoyl-CoA | cytosol | 1.1.1.35 | scaffold2_size492260_288 | -
Hexanoyl-CoA:acetyl-CoA C-acyltransferase | Acetyl-CoA + Hexanoyl-CoA <-> CoA + 3-Oxooctanoyl-CoA | cytosol | 2.3.1.16, 2.3.1.9 | scaffold2_size492260_286 | -
(S)-Hydroxyoctanoyl-CoA:NAD+ oxidoreductase | NAD + (S)-Hydroxyoctanoyl-CoA <-> H+ + NADH + 3-Oxooctanoyl-CoA | cytosol | 1.1.1.35 | scaffold2_size492260_288 | -
rxn03796 | CoA + Benzoyl acetyl-CoA <-> H+ + Acetyl-CoA + Benzoyl-CoA | cytosol | 2.3.1.16, 2.3.1.9 | scaffold2_size492260_286 | -
rxn03798 | Acetate + Lactoyl-CoA <-> H+ + L-Lactate + Acetyl-CoA | cytosol | 2.8.3.1, 2.8.3.8 | scaffold5_size311984_112 | -
Acyl-CoA:acetyl-CoA C-acyltransferase | Acetyl-CoA + Acyl-CoA <-> CoA + 3-Oxoacyl-CoA | cytosol | 2.3.1.16, 2.3.1.9 | scaffold2_size492260_286 | -
(3S)-3-Hydroxyacyl-CoA:NAD+ oxidoreductase | NAD + (S)-3-Hydroxyacyl-CoA <-> H+ + NADH + 3-Oxoacyl-CoA | cytosol | 1.1.1.35 | scaffold2_size492260_288 | -
Lauroyl-CoA:acetyl-CoA C-acyltransferase | Acetyl-CoA + Lauroyl-CoA <-> CoA + 3-Oxotetradecanoyl-CoA | cytosol | 2.3.1.16, 2.3.1.9 | scaffold2_size492260_286 | -
(S)-3-Hydroxytetradecanoyl-CoA:NAD+ oxidoreductase | H+ + NADH + 3-Oxotetradecanoyl-CoA -> NAD + (S)-3-Hydroxytetradecanoyl-CoA | cytosol | 1.1.1.35 | scaffold2_size492260_288 | -
3-hydroxy-5-oxohexanoyl-CoA:acetate CoA-transferase | H+ + Acetyl-CoA + 3-Hydroxy-5-oxohexanoate <-> Acetate + 3-Hydroxy-5-oxohexanoyl-CoA | cytosol | 2.8.3.1, 2.8.3.8 | scaffold5_size311984_112 | -
Acyl-CoA:acetate CoA-transferase | Acetate + Acyl-CoA -> H+ + Acetyl-CoA + Alkanate | cytosol | 2.8.3.1, 2.8.3.8 | scaffold5_size311984_112 | -
rxn07681 | Acetyl-CoA + OPC6-CoA <-> CoA + 3-Oxo-OPC8-CoA | cytosol | 2.3.1.16, 2.3.1.9 | scaffold2_size492260_286 | -
rxn07680 | NAD + 3-Hydroxy-OPC8-CoA <-> H+ + NADH + 3-Oxo-OPC8-CoA | cytosol | 1.1.1.35 | scaffold2_size492260_288 | -
rxn07685 | Acetyl-CoA + OPC4-CoA <-> CoA + 3-Oxo-OPC6-CoA | cytosol | 2.3.1.16, 2.3.1.9 | scaffold2_size492260_286 | -
rxn07684 | NAD + 3-Hydroxy-OPC6-CoA <-> H+ + NADH + 3-Oxo-OPC6-CoA | cytosol | 1.1.1.35 | scaffold2_size492260_288 | -
rxn07689 | Acetyl-CoA + (+)-7-Isojasmonic acid CoA <-> CoA + 3-Oxo-OPC4-CoA | cytosol | 2.3.1.16, 2.3.1.9 | scaffold2_size492260_286 | -
rxn07688 | NAD + 3-Hydroxy-OPC4-CoA <-> H+ + NADH + 3-Oxo-OPC4-CoA | cytosol | 1.1.1.35 | scaffold2_size492260_288 | -
rxn07727 | Acetyl-CoA + (4Z,7Z,10Z,13Z,16Z,19Z)-Docosahexaenoyl-CoA <-> CoA + (6Z,9Z,12Z,15Z,18Z,21Z)-3-Oxotetracosahexa-6,9,12,15,18,21-enoyl-CoA | cytosol | 2.3.1.16, 2.3.1.9 | scaffold2_size492260_286 | -
rxn07743 | Acetyl-CoA + (4Z,7Z,10Z,13Z,16Z)-Docosapentaenoyl-CoA <-> CoA + (6Z,9Z,12Z,15Z,18Z)-3-Oxotetracosapenta-6,9,12,15,18-enoyl-CoA | cytosol | 2.3.1.16, 2.3.1.9 | scaffold2_size492260_286 | -
7-methyl-3-oxo-6-octenoyl-CoA:acetyl-CoA C-acyltransferase | CoA + 7-Methyl-3-oxo-6-octenoyl-CoA <-> Acetyl-CoA + 5-Methylhex-4-enoyl-CoA | cytosol | 2.3.1.16, 2.3.1.9 | scaffold2_size492260_286 | -
3-methylcrotonyl-CoA:acetyl-CoA C-acyltransferase | CoA + 5-Methyl-3-oxo-4-hexenoyl-CoA <-> H+ + Acetyl-CoA + Dimethylacryloyl-CoA | cytosol | 2.3.1.16, 2.3.1.9 | scaffold2_size492260_286 | -
Acetyl-CoA:hexanoate-CoA transferase | Acetyl-CoA + Hexanoate <-> Acetate + Hexanoyl-CoA | cytosol | 2.8.3.1, 2.8.3.8 | scaffold5_size311984_112 | -
lactoyl-CoA:propanoate CoA-transferase | Propionate + Lactoyl-CoA <-> H+ + L-Lactate + Propionyl-CoA | cytosol | 2.8.3.1, 2.8.3.8 | scaffold5_size311984_112 | -
(S)-3-Hydroxybutanoyl-CoA:NAD+ oxidoreductase | NAD + (S)-3-Hydroxybutyryl-CoA <-> H+ + NADH + Acetoacetyl-CoA | cytosol | 1.1.1.35 | scaffold2_size492260_288 | -
(S)-3-Hydroxybutanoyl-CoA hydro-lyase | (S)-3-Hydroxybutyryl-CoA <-> H2O + Crotonyl-CoA | cytosol | 4.2.1.150 | scaffold2_size492260_287 or scaffold5_size311984_113 | -
(3R)-3-Hydroxybutanoyl-CoA hydro-lyase | (R)-3-Hydroxybutanoyl-CoA <-> H2O + Crotonyl-CoA | cytosol | 4.2.1.150 | scaffold2_size492260_287 or scaffold5_size311984_113 | -
rxn03874 | H2O + H+ + Crotonyl-CoA <-> 3-Hydroxybutanoyl-CoA | cytosol | 4.2.1.150 | scaffold2_size492260_287 or scaffold5_size311984_113 | -
Butyryl-CoA dehydrogenase (Etf complex) | 2 NADH + Crotonyl-CoA + 2 Oxidizedferredoxin -> 2 NAD + Butyryl-CoA + 2 Reducedferredoxin | cytosol | 1.3.1.109 | scaffold2_size492260_290 or scaffold2_size492260_291 | -
Glutaconyl-1-CoA carboxy-lyase | Glutaconyl-1-CoA -> CO2 + Crotonyl-CoA | cytosol | 1.3.8.6 | scaffold2_size492260_151 or scaffold3_size318724_37 or scaffold2_size492260_289 or scaffold6_size222276_116 | -
3alpha,7alpha,24-trihydroxy-5beta-cholestanoyl-CoA:NAD+ oxidoreductase | NAD + 3alpha,7alpha,24-Trihydroxy-5beta-cholestanoyl-CoA <-> H+ + NADH + 3alpha,7alpha-Dihydroxy-5beta-24-oxocholestanoyl-CoA | cytosol | 1.1.1.35 | scaffold2_size492260_288 | -
acetyl-CoA C-acyltransferase, putative / 3-ketoacyl-CoA thiolase, putative | CoA + 3alpha,7alpha-Dihydroxy-5beta-24-oxocholestanoyl-CoA -> Propionyl-CoA + Chenodeoxyglycocholoyl-CoA | cytosol | 2.3.1.16, 2.3.1.9 | scaffold2_size492260_286 | -
3alpha,7alpha,12alpha,24-tetrahydroxy-5beta-cholestanoyl-CoA:NAD+ oxidoreductase | NAD + 3alpha,7alpha,12alpha,24-Tetrahydroxy-5beta-cholestanoyl-CoA <-> H+ + NADH + 3alpha,7alpha,12alpha-Trihydroxy-5beta-24-oxocholestanoyl-CoA | cytosol | 1.1.1.35 | scaffold2_size492260_288 | -
3alpha,7alpha,12alpha,24-tetrahydroxy-5beta-cholestanoyl-CoA:NAD+ oxidoreductase | NAD + (24R,25R)-3alpha,7alpha,12alpha,24-Tetrahydroxy-5beta-cholestan-26- oyl-CoA <-> H+ + NADH + 3alpha,7alpha,12alpha-Trihydroxy-5beta-24-oxocholestanoyl-CoA | cytosol | 1.1.1.35 | scaffold2_size492260_288 | -
(3S)-3-Hydroxyacyl-CoA:NAD+ oxidoreductase | NAD + (Hydroxymethylphenyl)succinyl-CoA <-> H+ + NADH + Benzoylsuccinyl-CoA | cytosol | 1.1.1.35 | scaffold2_size492260_288 | -
(S)-3-hydroxyacyl-CoA:NAD+ oxidoreductase | H+ + NADH + 3-Oxoadipyl-CoA -> NAD + (3S)-3-Hydroxyadipyl-CoA | cytosol | 1.1.1.35 | scaffold2_size492260_288 | -
3-hydroxy-5-methylhex-4-enoyl-CoA:NAD+ oxidoreductase | NAD + 3-Hydroxy-5-methylhex-4-enoyl-CoA <-> H+ + NADH + 5-Methyl-3-oxo-4-hexenoyl-CoA | cytosol | 1.1.1.35 | scaffold2_size492260_288 | -
3-hydroxyacyl-CoA dehydrogenase (3-oxooctadecanoyl-CoA) | NAD + (S)-3-Hydroxyoctadecanoyl-CoA -> H+ + NADH + 3-Oxostearoyl-CoA | cytosol | 1.1.1.35 | scaffold2_size492260_288 | -
3-ketoacyl-CoA thiolase | CoA + 3-Oxostearoyl-CoA -> H+ + Acetyl-CoA + Palmitoyl-CoA | cytosol | 2.3.1.16, 2.3.1.9 | scaffold2_size492260_286 | -
3-Hydroxy-2-methylpropanoate:NAD+ oxidoreductase | NAD + (2R)-3-hydroxy-2-methylpropanoate <-> H+ + NADH + (2S)-2-methyl-3-oxopropanoate | cytosol | 1.1.1.35 | scaffold2_size492260_288 | -

Genes: scaffold2_size492260_286, scaffold3_size318724_48, scaffold5_size311984_112, scaffold2_size492260_284, scaffold2_size492260_288, scaffold2_size492260_287, scaffold5_size311984_113, scaffold2_size492260_151, scaffold3_size318724_37, scaffold2_size492260_289, scaffold6_size222276_116, scaffold2_size492260_290, scaffold2_size492260_291